# Cardiolipin Biosynthesis CL(8:0/16:0/i-19:0/24:0) (SMP0234588)

Organism: Homo sapiens
Category: Metabolite Pathway / Metabolic

## Description
Cardiolipin (CL) is an important component of the inner mitochondrial membrane where it constitutes about 20% of the total lipid composition. It is essential for the optimal function of numerous enzymes that are involved in mitochondrial energy metabolism (Wikipedia). Cardiolipin biosynthesis occurs mainly in the mitochondria, but there also exists an alternative synthesis route for CDP-diacylglycerol that takes place in the endoplasmic reticulum. This second route may supplement this pathway. All membrane-localized enzymes are coloured dark green in the image. First, dihydroxyacetone phosphate (or glycerone phosphate) from glycolysis is used by the cytosolic enzyme glycerol-3-phosphate dehydrogenase [NAD(+)] to synthesize sn-glycerol 3-phosphate. Second, the mitochondrial outer membrane enzyme glycerol-3-phosphate acyltransferase esterifies an acyl-group to the sn-1 position of sn-glycerol 3-phosphate to form 1-acyl-sn-glycerol 3-phosphate (lysophosphatidic acid or LPA). Third, the enzyme 1-acyl-sn-glycerol-3-phosphate acyltransferase converts LPA into phosphatidic acid (PA or 1,2-diacyl-sn-glycerol 3-phosphate) by esterifying an acyl-group to the sn-2 position of the glycerol backbone. PA is then transferred to the inner mitochondrial membrane to continue cardiolipin synthesis. Fourth, magnesium-dependent phosphatidate cytidylyltransferase catalyzes the conversion of PA into CDP-diacylglycerol. Fifth, CDP-diacylglycerol--glycerol-3-phosphate 3-phosphatidyltransferase synthesizes phosphatidylglycerophosphate (PGP). Sixth, phosphatidylglycerophosphatase and protein-tyrosine phosphatase dephosphorylates PGP to form phosphatidylglycerol (PG). Last, cardiolipin synthase catalyzes the synthesis of cardiolipin by transferring a phosphatidyl group from a second CDP-diacylglycerol to PG. It requires a divalent metal cation cofactor.

## Reactions among these elements
1. Dihydroxyacetone phosphate + NADH => Glycerol 3-phosphate + NAD; catalysed by Glycerol-3-phosphate dehydrogenase [NAD(+)], cytoplasmic (GPD1)
2. Octanoyl-CoA + Glycerol 3-phosphate => Coenzyme A + LysoPA(8:0/0:0); catalysed by Glycerol-3-phosphate acyltransferase (GPAM)

## Proteins
Glycerol-3-phosphate dehydrogenase [NAD(+)], cytoplasmic (GPD1, P21695); 1-Acyl-sn-glycerol-3-phosphate acyltransferase epsilon (AGPAT5, Q9NUQ2); Phosphatidate cytidylyltransferase 2 (CDS2, O95674); CDP-diacylglycerol--glycerol-3-phosphate 3-phosphatidyltransferase, mitochondrial (PGS1, Q32NB8); Phosphatidylglycerophosphatase and protein-tyrosine phosphatase 1 (PTPMT1, Q8WUK0); Cardiolipin synthase (CRLS1, Q9UJA2); Glycerol-3-phosphate acyltransferase

## Genes in the diagram
GPAM

## Metabolites
Coenzyme A; Cytidine monophosphate; Cytidine triphosphate; Dihydroxyacetone phosphate; Glycerol 3-phosphate; Hydrogen Ion; LysoPA(8:0/0:0); NAD; NADH; Octanoyl-CoA; PA(8:0/16:0); PG(16:0/16:0); Phosphate; Pyrophosphate; Water

## References
PMID 16678169, PMID 21173190, PMID 22409430, PMID 18238778, PMID 16460752, PMID 24549054, PMID 7772607, PMID 14702039, PMID 17974005